A KEGG organism pathway
Organism: Shigella flexneri 2457T (serotype 2a) (Prokaryotes > Bacteria > Enterobacteria > Shigella)
Projected from a reference pathway through KEGG orthologs, so not all of it need apply to this organism.

Reaction sequence 1
(1) Sulfate => Adenylyl sulfate. ATP + Sulfate <=> Diphosphate + Adenylyl sulfate (R00529, EC 2.7.7.4). Catalysed by sulfate adenylyltransferase subunit 1: cysN (S2967); sulfate adenylyltransferase subunit 2: cysD (S2968).
(2) Adenylyl sulfate => 3'-Phosphoadenylyl sulfate. ATP + Adenylyl sulfate <=> ADP + 3'-Phosphoadenylyl sulfate (R00509, EC 2.7.1.25). Catalysed by adenylylsulfate kinase: cysC (S2966).
(3) 3'-Phosphoadenylyl sulfate => Sulfite. Thioredoxin + 3'-Phosphoadenylyl sulfate <=> Thioredoxin disulfide + Sulfite + Adenosine 3',5'-bisphosphate (R02021, EC 1.8.4.8). Catalysed by phosphoadenosine phosphosulfate reductase: cysH (S2971).
(4) Sulfite => Hydrogen sulfide. Hydrogen sulfide + 3 NADP+ + 3 H2O <=> Sulfite + 3 NADPH + 3 H+ (R00858, EC 1.8.1.2). Catalysed by sulfite reductase (NADPH) flavoprotein alpha-component: cysJ (S2973); sulfite reductase (NADPH) hemoprotein beta-component: cysI (S2972).

Further reactions
Hydrogen sulfide => L-Cysteine. O-Acetyl-L-serine + Hydrogen sulfide <=> L-Cysteine + Acetate (R00897, EC 2.5.1.47). Catalysed by cysteine synthase: cysK (S2615).

Name of this pathway: Sulfur cycle - Shigella flexneri 2457T (serotype 2a)
KEGG pathway sfx01320
Class: Pathway map

Sulfur is one of the six most common chemical elements CHNOPS that constitute living organisms. This map shows a biogeochemical cycle of sulfur compounds and how different microorganisms are responsible for chemical transformations under different environments including atmospheric, hydrospheric and lithospheric environments. Details of chemical reactions and responsible enzymes are shown in map00920 for Sulfur metabolism. Here chemical transformations are represented by KEGG modules, including sulfur reduction from elemental sulfur to hydrogen sulfide by sulfur-reducing bacteria and archaea, sulfide oxidation from hydrogen sulfide to elemental sulfur by sulfur-oxidizing phototrophs, sulfur oxidataion from thiosulfate to sulfate by sulfur-oxidizing chemotrophs, dissimilatory sulfate reduction by sulfate-reducing bacteria and archaea, and assimilatory sulfate reduction by both prokaryotes and eukaryotes excluding animals.

Modules complete in this genome
Cysteine biosynthesis, serine => cysteine (M00021)
Assimilatory sulfate reduction, sulfate => H2S (M00176)
